Citric acid cycle in Holdemania filiformis
Subsystem of Holdemania filiformis VPI J1-31B-1, DSM 12042 (opencobra/cobratoolbox), a genome-scale metabolic model of Holdemania filiformis. It holds 14 reactions and 38 genes.

1. Aconitase, EC 4.2.1.3
   Citrate <-> Isocitrate  (cytosol)
   Genes: 545696.5.peg.2547 and 545696.5.peg.2548

2. aconitase (half-reaction B, Isocitrate hydro-lyase), EC 4.2.1.3
   cis-Aconitate + H2O <-> Isocitrate  (cytosol)
   Genes: 545696.5.peg.2547 and 545696.5.peg.2548

3. isocitrate dehydrogenase NAD, EC 1.1.1.286, 1.1.1.41
   Isocitrate + NAD+ <-> 2-Oxoglutarate + CO2 + NADH  (cytosol)
   Genes: 545696.5.peg.2673

4. aconitase (half-reaction A, Citrate hydro-lyase), EC 4.2.1.3
   Citrate <-> cis-Aconitate + H2O  (cytosol)
   Genes: 545696.5.peg.2547 and 545696.5.peg.2548

5. Oxaloacetate synthase, reversible
   Citrate + CoA + H+ <-> Acetyl-CoA + H2O + Oxaloacetate  (cytosol)
   Genes: 545696.5.peg.2546

6. Malate Dehydrogenase, EC 1.1.1.299, 1.1.1.37
   (S)-malate(2-) + NAD+ <-> H+ + NADH + Oxaloacetate  (cytosol)

7. phosphoenolpyruvate carboxykinase
   ATP + Oxaloacetate <-> ADP + CO2 + Phosphoenolpyruvate  (cytosol)
   Genes: 545696.5.peg.2149

8. succinate dehyrdogenase
   FADH2 + Ubiquinone-8 <-> FAD + Ubiquinol-8  (cytosol)

9. fumarate reductase
   Fumarate + Menaquinol 8 -> Menaquinone 8 + Succinate  (cytosol)

10. succinate dehydrogenase, EC 1.3.5.1
   FAD + Succinate <-> FADH2 + Fumarate  (cytosol)

11. fumarate reductase, EC 1.3.99.1
   2-Demethylmenaquinol 8 + Fumarate -> 2-Demethylmenaquinone 8 + Succinate  (cytosol)

12. succinate dehydrogenase (irreversible)
   Ubiquinone-8 + Succinate -> Fumarate + Ubiquinol-8  (cytosol)
   Genes: (545696.5.peg.1020 and 545696.5.peg.194 and 545696.5.peg.2349 and 545696.5.peg.2461 and 545696.5.peg.2771) or 545696.5.peg.1033 or (545696.5.peg.1110 and 545696.5.peg.2372) or (545696.5.peg.1411 and 545696.5.peg.2407 and 545696.5.peg.899) or 545696.5.peg.153 or 545696.5.peg.1668 or (545696.5.peg.2001 and 545696.5.peg.2003) or 545696.5.peg.2033 or 545696.5.peg.2040 or 545696.5.peg.2230 or (545696.5.peg.2333 and 545696.5.peg.2336) or 545696.5.peg.247 or 545696.5.peg.3187 or 545696.5.peg.3253 or 545696.5.peg.3320 or (545696.5.peg.347 and 545696.5.peg.543) or 545696.5.peg.419 or 545696.5.peg.497 or 545696.5.peg.569 or 545696.5.peg.794 or 545696.5.peg.94 or 545696.5.peg.971

13. fumarate reductase
   Fumarate + Ubiquinol-8 -> Ubiquinone-8 + Succinate  (cytosol)

14. Fumarase, EC 4.2.1.2
   Fumarate + H2O <-> (S)-malate(2-)  (cytosol)
   Genes: 545696.5.peg.2453

Genes: 545696.5.peg.2547, 545696.5.peg.2548, 545696.5.peg.2453, 545696.5.peg.2673, 545696.5.peg.2546, 545696.5.peg.2149, 545696.5.peg.1020, 545696.5.peg.194, 545696.5.peg.2349, 545696.5.peg.2461, 545696.5.peg.2771, 545696.5.peg.1033, 545696.5.peg.1110, 545696.5.peg.2372, 545696.5.peg.1411, 545696.5.peg.2407, 545696.5.peg.899, 545696.5.peg.153, 545696.5.peg.1668, 545696.5.peg.2001, 545696.5.peg.2003, 545696.5.peg.2033, 545696.5.peg.2040, 545696.5.peg.2230, 545696.5.peg.2333, 545696.5.peg.2336, 545696.5.peg.247, 545696.5.peg.3187, 545696.5.peg.3253, 545696.5.peg.3320, 545696.5.peg.347, 545696.5.peg.543, 545696.5.peg.419, 545696.5.peg.497, 545696.5.peg.569, 545696.5.peg.794, 545696.5.peg.94, 545696.5.peg.971